Vitamin B6 metabolism in Lacticaseibacillus paracasei
Subsystem of Lactobacillus paracasei strain CAUH35 (Tjmoutinho/Lactobacillus), a genome-scale metabolic model of Lacticaseibacillus paracasei. It holds 6 reactions and 4 genes.
The model file names no subsystems; reactions are grouped by the subsystem or pathway that their identifiers have in BiGG, VMH, KEGG or MetaCyc, so a group may be only a fragment of its pathway.

1. D-erythrose 4-phosphate:NAD+ oxidoreductase, EC 1.2.1.72
   H2O + NAD + D-Erythrose4-phosphate => NADH + 2 H+ + 4-Phosphoerythronate  (cytosol)
   Genes: 1597_._19_._peg_._888

2. ATP:pyridoxal 5'-phosphotransferase, EC 2.7.1.35
   ATP + Pyridoxal <=> ADP + Pyridoxal phosphate + H+  (cytosol)
   Genes: 1597_._19_._peg_._564 or 1597_._19_._peg_._2145

3. O-Phospho-4-hydroxy-L-threonine phospho-lyase (adding water), EC 4.2.3.1
   H2O + 4-(Phosphonooxy)-threonine => Phosphate + 4-Hydroxy-L-threonine  (cytosol)
   Genes: 1597_._19_._peg_._2146

4. ATP:pyridoxine 5'-phosphotransferase, EC 2.7.1.-, 2.7.1.35
   ATP + Pyridoxol <=> ADP + H+ + Pyridoxine phosphate  (cytosol)
   Genes: 1597_._19_._peg_._564 or 1597_._19_._peg_._2145

5. ATP:pyridoxal 5'-phosphotransferase, EC 2.7.1.35
   ATP + PM <=> ADP + H+ + Pyridoxamine phosphate  (cytosol)
   Genes: 1597_._19_._peg_._564 or 1597_._19_._peg_._2145

6. Pyridoxal 5-phosphate synthase
   L-Glutamine + Glyceraldehyde3-phosphate + D-Ribulose5-phosphate => 3 H2O + Phosphate + Pyridoxal phosphate + L-Glutamate + H+  (cytosol)